Porphyrin and chlorophyll metabolism in uncultured Ruminococcus sp.
Subsystem of 165186.0 (lanl/friendlyNets), a genome-scale metabolic model of uncultured Ruminococcus sp.. It holds 34 reactions and 44 genes.
The model file names no subsystems; reactions are grouped by the subsystem or pathway that their identifiers have in BiGG, VMH, KEGG or MetaCyc, so a group may be only a fragment of its pathway.

reaction | equation | compartment | EC | gene rule | PMID
ATP:cob(I)yrinic acid-a,c-diamide Cobeta-adenosyltransferase | Cob(I)yrinate diamide + ATP + H+ → Triphosphate + Adenosyl cobyrinate diamide | cytosol | 2.5.1.17 | SCI33375.1 or SCI46500.1 or SCI78064.1 | -
adenosylcobyric acid synthase (glutamine-hydrolysing) | 4 H2O + 4 ATP + 4 L-Glutamine + Adenosyl cobyrinate diamide → 4 ADP + 4 Phosphate + 4 L-Glutamate + 4 H+ + Adenosylcobyric acid | cytosol | 6.3.5.10 | SCI70724.1 or SCI47019.1 | -
L-Glutamate:tRNA(Glu) ligase (AMP-forming) | tRNA-Glu + ATP + L-Glutamate → L-Glutamyl-tRNA-Glu + PPi + AMP + H+ | cytosol | 6.1.1.17, 6.1.1.24 | SCJ11351.1 or SCI21340.1 or SCJ11351.1 or SCI21340.1 | -
adenosylcobyric acid:(R)-1-aminopropan-2-yl phosphate ligase | (R)-1-Aminopropan-2-yl phosphate + Adenosylcobyric acid + ATP → Adenosyl cobinamide phosphate + ADP + Phosphate + H+ | cytosol | 6.3.1.10 | SCI46969.1 or SCI70751.1 | -
Adenosyl cobinamide phosphate guanyltransferase | GTP + Adenosyl cobinamide phosphate → Adenosylcobinamide-GDP + PPi + H+ | cytosol | 2.7.7.62 | SCI47241.1 or SCI47266.1 or SCI98802.1 | -
Adenosylcobalamin 5'-phosphate synthase | alpha-Ribazole + Adenosylcobinamide-GDP ⇌ Calomide + H+ + GMP | cytosol | 2.7.8.26 | SCI98826.1 or SCI46855.1 | -
adenosylcobyric acid:(R)-1-aminopropan-2-ol ligase (ADP-forming) | 1-Aminopropan-2-ol + ATP + Adenosylcobyric acid → ADP + Phosphate + H+ + Adenosyl cobinamide | cytosol | 6.3.1.10 | SCI46969.1 or SCI70751.1 | -
Adenosyl cobinamide kinase | Adenosyl cobinamide + ATP → ADP + H+ + Adenosyl cobinamide phosphate | cytosol | 2.7.1.156 | SCI47241.1 or SCI98802.1 | -
rxn04413 | GTP + Adenosyl cobinamide → GDP + H+ + Adenosyl cobinamide phosphate | cytosol | 2.7.1.156 | SCI47241.1 or SCI98802.1 | -
cob(I)alamin:NAD+ oxidoreductase | NAD + H+ + 2 Cbl ⇌ 2 Vitamin B12r + NADH | cytosol | 1.16.1.4 | SCJ06309.1 | -
ATP:cobinamide Cobeta-adenosyltransferase | Cobinamide + ATP + H+ → Triphosphate + Adenosyl cobinamide | cytosol | 2.5.1.17 | SCI33375.1 or SCI46500.1 or SCI78064.1 | -
ATP:cob(I)alamin Co-beta-adenosyltransferase | ATP + Cbl → Calomide + Triphosphate | cytosol | 2.5.1.17 | SCI33375.1 or SCI46500.1 or SCI78064.1 | -
ATP:L-threonine O-phosphotransferase | ATP + L-Threonine → ADP + H+ + L-Threonine phosphate | cytosol | 2.7.1.-, 2.7.1.177 | SCI70772.1 | -
L-threonine-O-3-phosphate carboxy-lyase | L-Threonine phosphate + H+ → CO2 + (R)-1-Aminopropan-2-yl phosphate | cytosol | 4.1.1.81 | SCI46997.1 or SCI70795.1 | -
Nicotinate-nucleotide:dimethylbenzimidazole phospho-D-ribosyltransferase | Dimethylbenzimidazole + Nicotinate ribonucleotide ⇌ H+ + Niacin + alpha-Ribazole 5'-phosphate | cytosol | 2.4.2.21 | SCJ54812.1 or SCJ63559.1 or SCI46828.1 | -
alpha-ribazole 5-phosphate phosphatase | alpha-Ribazole 5'-phosphate + H2O → alpha-Ribazole + Phosphate | cytosol | 3.1.3.73 | SCI46876.1 | -
precorrin-3B C17-methyltransferase | Cobalt-precorrin 3 + S-Adenosyl-L-methionine ⇌ S-Adenosyl-homocysteine + Cobalt-precorrin 4 | cytosol | 2.1.1.131 | SCI46737.1 or SCI73923.1 | -
cobalt-precorrin-4 methyltransferase | S-Adenosyl-L-methionine + Cobalt-precorrin 4 ⇌ S-Adenosyl-homocysteine + Cobalt-precorrin 5 + H+ | cytosol | 2.1.1.133 | SCI46713.1 or SCI73975.1 | -
S-adenosyl-L-methionine:cobalt-precorrin-5B (C1)-methyltransferase | S-Adenosyl-L-methionine + Cobalt-precorrin 5B ⇌ Cobalt-precorrin 6 + S-Adenosyl-homocysteine + H+ | cytosol | 2.1.1.195 | SCI46657.1 or SCI74029.1 | -
rxn07588 | Cobalt-precorrin 6B + S-Adenosyl-L-methionine ⇌ S-Adenosyl-homocysteine + H+ + Cobalt-precorrin 7 | cytosol | 2.1.1.-, 2.1.1.132 | SCI73875.1 or SCI46769.1 | -
S-adenosyl-L-methionine:cobalt-precorrin-7 C5-methyltransferase | S-Adenosyl-L-methionine + Cobalt-precorrin 7 ⇌ S-Adenosyl-homocysteine + H+ + Cobalt-precorrin 8 | cytosol | 2.1.1.289 | SCI73875.1 or SCI46769.1 | -
S-adenosyl-L-methionine:cobalt-factor-II C20-methyltransferase | S-Adenosyl-L-methionine + Cobalt-precorrin 2 ⇌ Cobalt-factor III + S-Adenosyl-homocysteine + H+ | cytosol | 2.1.1.151 | SCI46684.1 or SCI73997.1 | -
precorrin-8X methylmutase | Cobalt-precorrin 8 + 2 H+ ⇌ Cobyrinate | cytosol | 5.4.1.2, 5.4.99.60 | SCI73829.1 or SCI47281.1 | -
cobyrinate:L-glutamine amido-ligase (ADP-forming) | 2 H2O + 2 ATP + 2 L-Glutamine + Cobyrinate → Cob(II)yrinate diamide + 2 ADP + 2 Phosphate + 2 L-Glutamate + 2 H+ | cytosol | 6.3.5.11 | SCI46796.1 or SCI73860.1 | -
S-adenosyl-L-methionine:precorrin-7 C15-methyltransferase (C-12-decarboxylating) | Cobalt-precorrin 7 + S-Adenosyl-L-methionine → CO2 + S-Adenosyl-homocysteine + Cobalt-precorrin 8 | cytosol | 2.1.1.196 | SCI73875.1 or SCI46769.1 | -
precorrin-6A reductase | NADPH + H+ + Cobalt-precorrin 6 ⇌ NADP + Cobalt-precorrin 6B | cytosol | 1.3.1.54 | SCI73904.1 or SCI46769.1 or SCI46469.1 | -
cobalt-precorrin 5A acylhydrolase | H2O + Cobalt-precorrin 5 ⇌ Cobalt-precorrin 5B + Acetaldehyde | cytosol | 3.7.1.12 | SCI73953.1 or SCI46451.1 | -
5-aminolevulinate hydro-lyase (adding 5-aminolevulinate and cyclizing; porphobilinogen-forming) | 2 5-Aminolevulinate → 2 H2O + H+ + Porphobilinogen | cytosol | 4.2.1.24 | - | -
porphobilinogen:(4-[2-carboxyethyl]-3-[carboxymethyl]pyrrol-2-yl)methyltransferase (hydrolysing) | 4 Porphobilinogen + H2O → Hydroxymethylbilane + 4 NH3 | cytosol | 2.5.1.61, 4.3.1.8 | SCI47077.1 | -
Hydroxymethylbilane hydro-lyase(cyclizing) | Hydroxymethylbilane ⇌ UroporphyrinogenIII + H2O | cytosol | 4.2.1.75 | SCI47106.1 | -
S-Adenosyl-L-methionine:uroporphyrin-III C-methyltransferase | NAD + Precorrin 2 → NADH + 2 H+ + Sirohydrochlorin | cytosol | 1.3.1.76 | - | -
sirohydrochlorin cobalt-lyase | Co2+ + Sirohydrochlorin ⇌ Cobalt-precorrin 2 + 2 H+ | cytosol | 4.99.1.3 | SCI46641.1 or SCI88627.1 | -
S-Adenosyl-L-methionine:uroporphyrin-III C-methyltransferase | Sirohydrochlorin + Fe2+ → 2 H+ + Siroheme | cytosol | 4.99.1.4 | - | -
7(1)-hydroxychlorophyll-a:NAD+ oxidoreductase | NAD + 7(1)-Hydroxychlorophyll a → NADH + H+ + Chlorophyll b | cytosol | 1.1.1.294 | - | -

Genes: SCI46713.1, SCI73975.1, SCI46969.1, SCI70751.1, SCI47077.1, SCI47106.1, SCI33375.1, SCI46500.1, SCI78064.1, SCJ11351.1, SCI21340.1, SCI46997.1, SCI70795.1, SCI47241.1, SCI98802.1, SCI70724.1, SCI47019.1, SCI73829.1, SCI47281.1, SCI47266.1, SCJ06309.1, SCI73953.1, SCI46451.1, SCI46641.1, SCI88627.1, SCI46657.1, SCI74029.1, SCI46876.1, SCI98826.1, SCI46855.1, SCI46796.1, SCI73860.1, SCI70772.1, SCJ54812.1, SCJ63559.1, SCI46828.1, SCI46737.1, SCI73923.1, SCI73875.1, SCI46769.1, SCI73904.1, SCI46469.1, SCI46684.1, SCI73997.1